Pathway: RNA polymerase - Helicobacter pylori Puno135
KEGG pathway heu03020
Organism: Helicobacter pylori Puno135 (Prokaryotes > Bacteria > Campylobacterota > Helicobacter)
Projected from a reference pathway through KEGG orthologs, so not all of it need apply to this organism.
Class: Genetic Information Processing > Transcription

[Genes]
- HPPN135_06140: bifunctional DNA-directed RNA polymerase subunit beta/beta' [K13797; EC 2.7.7.6]
- HPPN135_06635: DNA-directed RNA polymerase subunit alpha [K03040; EC 2.7.7.6]
- rpoZ (HPPN135_03825): DNA-directed RNA polymerase subunit omega [K03060; EC 2.7.7.6]
